Cardiolipin Biosynthesis CL(16:0/16:1(9Z)/16:1(9Z)/22:5(7Z,10Z,13Z,16Z,19Z)) (SMP0077268, PW078284)

Organism: Bos taurus
Category: Metabolite Pathway / Metabolic
Propagated by homology from SMP0027071

Description:
Cardiolipin (CL) is an important component of the inner mitochondrial membrane where it constitutes about 20% of the total lipid composition. It is essential for the optimal function of numerous enzymes that are involved in mitochondrial energy metabolism. (Wikipedia) Cardiolipin biosynthesis occurs mainly in the mitochondria, but there also exists an alternative synthesis route for CDP-diacylglycerol that takes place in the endoplasmic reticulum. This second route may supplement this pathway. All membrane-localized enzymes are coloured dark green in the image. First, dihydroxyacetone phosphate (or glycerone phosphate) from glycolysis is used by the cytosolic enzyme glycerol-3-phosphate dehydrogenase [NAD(+)] to synthesize sn-glycerol 3-phosphate. Second, the mitochondrial outer membrane enzyme glycerol-3-phosphate acyltransferase esterifies an acyl-group to the sn-1 position of sn-glycerol 3-phosphate to form 1-acyl-sn-glycerol 3-phosphate (lysophosphatidic acid or LPA). Third, the enzyme 1-acyl-sn-glycerol-3-phosphate acyltransferase converts LPA into phosphatidic acid (PA or 1,2-diacyl-sn-glycerol 3-phosphate) by esterifying an acyl-group to the sn-2 position of the glycerol backbone. PA is then transferred to the inner mitochondrial membrane to continue cardiolipin synthesis. Fourth, magnesium-dependent phosphatidate cytidylyltransferase catalyzes the conversion of PA into CDP-diacylglycerol. Fifth, CDP-diacylglycerol--glycerol-3-phosphate 3-phosphatidyltransferase synthesizes phosphatidylglycerophosphate (PGP). Sixth, phosphatidylglycerophosphatase and protein-tyrosine phosphatase dephosphorylates PGP to form phosphatidylglycerol (PG). Last, cardiolipin synthase catalyzes the synthesis of cardiolipin by transferring a phosphatidyl group from a second CDP-diacylglycerol to PG. It requires a divalent metal cation cofactor.

Reactions:
1. NADH + Dihydroxyacetone phosphate + Hydrogen Ion => NAD + Glycerol 3-phosphate; enzyme: Glycerol-3-phosphate dehydrogenase [NAD(+)], cytoplasmic (GPD1)
2. Palmityl-CoA + Glycerol 3-phosphate => Coenzyme A + LPA(16:0/0:0); enzyme: Dihydroxyacetone phosphate acyltransferase (GNPAT)
3. LPA(16:0/0:0) + Palmitoleyl-CoA => Coenzyme A + PA(16:0/16:1(9Z)); enzyme: 1-acyl-sn-glycerol-3-phosphate acyltransferase delta (AGPAT4)
4. Transport: PA(16:0/16:1(9Z)) [Mitochondrial Outer Membrane] => PA(16:0/16:1(9Z)) [Mitochondrial Inner Membrane]
5. Cytidine triphosphate + PA(16:0/16:1(9Z)) => CDP-DG(16:0/16:1(9Z)) + Pyrophosphate; enzyme: Phosphatidate cytidylyltransferase 2 (CDS2); EC 2.7.7.41
6. CDP-DG(16:0/16:1(9Z)) + Glycerol 3-phosphate => PGP(16:0/16:1(9Z)) + Cytidine monophosphate; enzyme: CDP-diacylglycerol--glycerol-3-phosphate 3-phosphatidyltransferase, mitochondrial (PGS1); EC 2.7.8.5
7. PGP(16:0/16:1(9Z)) + Water => PG(16:0/16:1(9Z)) + Phosphate; enzyme: Protein tyrosine phosphatase, mitochondrial 1 (PTPMT1)
8. PG(16:0/16:1(9Z)) + CDP-DG(16:1(9Z)/22:5(7Z,10Z,13Z,16Z,19Z)) => Cytidine monophosphate + CL(16:0/16:1(9Z)/16:1(9Z)/22:5(7Z,10Z,13Z,16Z,19Z)); enzyme: CRLS1 protein (CRLS1)

Linked pathways:
Glycolysis via Dihydroxyacetone phosphate

Proteins:
Glycerol-3-phosphate dehydrogenase [NAD(+)], cytoplasmic (GPD1, Q5EA88); Phosphatidate cytidylyltransferase 2 (CDS2, A0JNC1); Dihydroxyacetone phosphate acyltransferase (GNPAT, A4IF87); CDP-diacylglycerol--glycerol-3-phosphate 3-phosphatidyltransferase, mitochondrial (PGS1, Q2KJ28); CRLS1 protein (CRLS1, A5PJS7); Protein tyrosine phosphatase, mitochondrial 1 (PTPMT1, Q2NKZ7); 1-acyl-sn-glycerol-3-phosphate acyltransferase delta (AGPAT4, Q5E9R2)

Metabolites:
CDP-DG(16:0/16:1(9Z)); CDP-DG(16:1(9Z)/22:5(7Z,10Z,13Z,16Z,19Z)); CL(16:0/16:1(9Z)/16:1(9Z)/22:5(7Z,10Z,13Z,16Z,19Z)); Coenzyme A; Cytidine monophosphate; Cytidine triphosphate; Dihydroxyacetone phosphate; Glycerol 3-phosphate; Hydrogen Ion; LPA(16:0/0:0); NAD; NADH; PA(16:0/16:1(9Z)); PG(16:0/16:1(9Z)); PGP(16:0/16:1(9Z)); Palmitoleyl-CoA; Palmityl-CoA; Phosphate; Pyrophosphate; Water

References:
PMID 22409430, PMID 16305752, PMID 19393038